model_updatedBiggDatabase (BioSystemsUM/bit-analysis): genome-scale metabolic model of an organism or community that the file does not name
File model_Mtuberculosis_random5_permissive.xml in the GitHub repository BioSystemsUM/bit-analysis.

The model has 1662 reactions, 2153 metabolites and 573 genes. Metabolites by compartment: cytosol 912, outside 398, extracellular space 389, periplasm 265, mitochondria 103, peroxisome/glyoxysome 55, nucleus 25, endoplasmic reticulum 6.
The model file names no subsystems; reactions are grouped by the subsystem or pathway that their identifiers have in BiGG, VMH, KEGG or MetaCyc, so a group may be only a fragment of its pathway.

Subsystems (reactions, genes):
- Reactions with no subsystem: 837, 494
- Transport: 559, 92
- Exchange and demand reactions: 266, 0